One subsystem of AGORA 1.03 Faecalibacterium prausnitzii L2-6, a genome-scale metabolic model of Faecalibacterium prausnitzii L2-6: 13 reactions and 14 genes.

1. acetate kinase, EC 2.7.2.1, 2.7.2.15
   acetate + ATP <=> Acetyl phosphate + ADP  (cytosol)
   Genes: 718252.3.peg.2821

2. phosphotransacetylase, EC 2.3.1.8
   Acetyl-CoA + hydrogenphosphate <=> Acetyl phosphate + Coenzyme A  (cytosol)
   Genes: 718252.3.peg.1521

3. alcohol dehydrogenase (butanol), EC 1.1.1, 1.1.1.-
   butanol + Nicotinamide adenine dinucleotide <=> Butanal + proton + Nicotinamide adenine dinucleotide - reduced  (cytosol)
   Genes: 718252.3.peg.1906

4. Hydroxyacylglutathione Hydrolase, EC 3.1.2.6
   Water + (R)-S-lactoylglutathionate(1-) => Reduced glutathione + proton + (R)-lactate  (cytosol)
   Genes: 718252.3.peg.2346

5. D-Lactate Dehydrogenase, EC 1.1.1.28
   (R)-lactate + Nicotinamide adenine dinucleotide <=> proton + Nicotinamide adenine dinucleotide - reduced + pyruvate  (cytosol)

6. L-Lactate dehydrogenase, reversible
   2 Ferricytochrome c + (S)-lactate <=> 2 Ferrocytochrome C + 2 proton + pyruvate  (cytosol)
   Genes: 718252.3.peg.302

7. pyruvate formate lyase, EC 2.3.1.54
   Coenzyme A + pyruvate => Acetyl-CoA + Formate  (cytosol)
   Genes: 718252.3.peg.672 and 718252.3.peg.673

8. Acetyl-CoA:carbon-dioxide ligase (ADP-forming)
   Acetyl-CoA + Carboxybiotin-carboxyl-carrier protein => Holocarboxylase (biotin covalent bound to Lys residue of apoC) + Malonyl-CoA  (cytosol)
   Genes: 718252.3.peg.1812 or (718252.3.peg.269 and 718252.3.peg.270)

9. Pyruvate-flavodoxin oxidoreductase (EC 1.2.7.-)
   Acetyl-CoA + carbon dioxide + Reduced ferredoxin <=> Coenzyme A + Oxidized ferredoxin + proton + pyruvate  (cytosol)
   Genes: 718252.3.peg.175

10. L-Lactate dehydrogenase (ubiquinone), EC 1.1.2.3
   (S)-lactate + Ubiquinone-8 => pyruvate + Ubiquinol-8  (cytosol)
   Genes: 718252.3.peg.302

11. L-Lactate dehydrogenase (menaquinone), EC 1.1.2.3
   (S)-lactate + Menaquinone 8 => Menaquinol 8 + pyruvate  (cytosol)
   Genes: 718252.3.peg.302

12. Malic Enzyme (NADP), EC 1.1.1.40
   (S)-malate(2-) + Nicotinamide adenine dinucleotide phosphate => carbon dioxide + Nicotinamide adenine dinucleotide phosphate - reduced + pyruvate  (cytosol)
   Genes: 718252.3.peg.472

13. Methylglyoxal Synthase, EC 4.2.3.3
   Dihydroxyacetone phosphate => methylglyoxal + hydrogenphosphate  (cytosol)
   Genes: 718252.3.peg.252 or 718252.3.peg.2970

Subsystem: Pyruvate metabolism